Sulfur metabolism - Cereibacter sphaeroides ATCC 17029
KEGG pathway rsh00920
Organism: Cereibacter sphaeroides ATCC 17029 (Prokaryotes > Bacteria > Alphaproteobacteria > Cereibacter)
The steps and any description are KEGG's general ones. This genome's genes are matched to them by orthology.
Class: Metabolism > Energy metabolism

[Cysteine biosynthesis, serine => cysteine (module M00021, complete in this genome)]
1. L-Serine => O-Acetyl-L-serine. L-Serine + Acetyl-CoA <=> O-Acetyl-L-serine + CoA (R00586, EC 2.3.1.30). Catalysed by serine O-acetyltransferase: Rsph17029_3788, Rsph17029_1146.
2. O-Acetyl-L-serine + Hydrogen sulfide => L-Cysteine. O-Acetyl-L-serine + Hydrogen sulfide <=> L-Cysteine + Acetate (R00897, EC 2.5.1.47). Catalysed by cysteine synthase: Rsph17029_0821, Rsph17029_2771.

[Dimethylsulfoniopropionate (DMSP) degradation, demethylation pathway, DMSP => methanethiol (module M00990, partly present)]
1. S,S-Dimethyl-beta-propiothetin => 3-(Methylthio)propanoate. Reaction R10333. No gene is listed for this step.
2. 3-(Methylthio)propanoate => 3-(Methylthio)propanoyl-CoA. ATP + 3-(Methylthio)propanoate + CoA <=> AMP + Diphosphate + 3-(Methylthio)propanoyl-CoA (R10820, EC 6.2.1.44). Catalysed by 3-(methylthio)propionyl---CoA ligase: Rsph17029_0254.
3. 3-(Methylthio)propanoyl-CoA => 3-(Methylthio)acryloyl-CoA. 3-(Methylthio)propanoyl-CoA + Acceptor <=> 3-(Methylthio)acryloyl-CoA + Reduced acceptor (R11130, EC 1.3.99.41). Catalysed by 3-(methylsulfanyl)propanoyl-CoA dehydrogenase: Rsph17029_0874, Rsph17029_2398.
4. 3-(Methylthio)acryloyl-CoA => Methanethiol + Acetaldehyde. Reaction R10936. No gene is listed for this step.

[Further reactions]
  Sulfate <=> Adenylyl sulfate. ATP + Sulfate <=> Diphosphate + Adenylyl sulfate (R00529, EC 2.7.7.4). Catalysed by sulfate adenylyltransferase: Rsph17029_0227.
  3'-Phosphoadenylyl sulfate => Sulfite. Thioredoxin + 3'-Phosphoadenylyl sulfate <=> Thioredoxin disulfide + Sulfite + Adenosine 3',5'-bisphosphate (R02021, EC 1.8.4.8). Catalysed by phosphoadenosine phosphosulfate reductase: Rsph17029_0592.
  Sulfite <=> Hydrogen sulfide. Hydrogen sulfide + 3 NADP+ + 3 H2O <=> Sulfite + 3 NADPH + 3 H+ (R00858, EC 1.8.1.2). Catalysed by sulfite reductase (NADPH) hemoprotein beta-component: Rsph17029_0593.
  Thiosulfate => Sulfate. Thiosulfate + 5 H2O + 8 Ferricytochrome c <=> 2 Sulfate + 8 Ferrocytochrome c + 10 H+ (R10151). Catalysed by sulfur-oxidizing protein SoxY: Rsph17029_1248.
  S,S-Dimethyl-beta-propiothetin <=> Dimethyl sulfide + Acrylic acid (R02574, EC 4.4.1.3). Catalysed by dimethylpropiothetin dethiomethylase: Rsph17029_0081.
  3'-Phosphoadenylyl sulfate => Adenylyl sulfate. 3'-Phosphoadenylyl sulfate + H2O <=> Adenylyl sulfate + Orthophosphate (R00508, EC 3.1.3.7). Catalysed by 3'(2'), 5'-bisphosphate nucleotidase: Rsph17029_2822.
  O-Succinyl-L-homoserine + Hydrogen sulfide => Succinate + L-Homocysteine. O-Succinyl-L-homoserine + Hydrogen sulfide <=> L-Homocysteine + Succinate (R01288, EC 2.5.1.-). Catalysed by O-succinylhomoserine sulfhydrylase: Rsph17029_0500.
  Hydrogen sulfide => Polysulfide. n Hydrogen sulfide + n Quinone <=> Polysulfide + n Hydroquinone (R10152, EC 1.8.5.4). Catalysed by sulfide:quinone oxidoreductase: Rsph17029_3245.
  Thiosulfate => Sulfite. Thiosulfate + Cyanide ion <=> Sulfite + Thiocyanate (R01931, EC 2.8.1.1). Catalysed by thiosulfate/3-mercaptopyruvate sulfurtransferase: Rsph17029_2544, Rsph17029_1396.
  L-Homoserine => O-Succinyl-L-homoserine. Succinyl-CoA + L-Homoserine <=> CoA + O-Succinyl-L-homoserine (R01777, EC 2.3.1.46). Catalysed by homoserine O-succinyltransferase/O-acetyltransferase: Rsph17029_1640.

[Other genes on the map]
  Rsph17029_3432: sulfate ABC transporter, periplasmic sulfate-binding protein [K02048]
  Rsph17029_4179: sulfate ABC transporter, periplasmic sulfate-binding protein [K23163]
  Rsph17029_4180: sulfate ABC transporter, inner membrane subunit CysT [K02046]
  Rsph17029_3433: sulfate ABC transporter, inner membrane subunit CysT [K02046]
  Rsph17029_4181: sulfate ABC transporter, inner membrane subunit CysW [K02047]
  Rsph17029_3434: sulfate ABC transporter, inner membrane subunit CysW [K02047]
  Rsph17029_4182: sulfate ABC transporter, ATPase subunit [K02045; EC 7.3.2.3]
  Rsph17029_3431: sulfate ABC transporter, ATPase subunit [K02045; EC 7.3.2.3]
  Rsph17029_3888: ABC nitrate/sulfonate/bicarbonate transporter family, periplasmic substrate-binding protein [K15553]
  Rsph17029_3890: binding-protein-dependent transport systems inner membrane component [K15554]
  Rsph17029_3891: ABC transporter related [K15555; EC 7.6.2.14]

[Modules complete in this genome]
  Cysteine biosynthesis, serine => cysteine (M00021)
